One subsystem of MJR8396C (wtscott31/megasphaera-mjr8396c-gem), a genome-scale metabolic model of an organism or community that the file does not name: 5 reactions and 5 genes.

reaction | equation | compartment | EC | gene rule | PMID
hydrogen-carbonate:L-glutamine amido-ligase (ADP-forming, carbamate-phosphorylating) | H2O + 2 ATP + L-Glutamine + H2CO3 → Phosphate + 2 H+ + 2 ADP + L-Glutamate + Carbamoylphosphate | cytosol | 6.3.5.5 | KQ958144_1_45 and KQ958144_1_46 | -
N2-succinyl-L-ornithine:2-oxoglutarate 5-aminotransferase | 2-Oxoglutarate + N2-Succinyl-L-ornithine ⇌ L-Glutamate + N-Succinyl-L-glutamate 5-semialdehyde | cytosol | 2.6.1.81 | KQ958144_1_52 | -
L-Citrulline:L-aspartate ligase (AMP-forming) | ATP + L-Aspartate + Citrulline → PPi + 2 H+ + AMP + L-Argininosuccinate | cytosol | 6.3.4.5 | KQ958155_1_44 | -
2-(Nomega-L-arginino)succinate arginine-lyase (fumarate-forming) | L-Argininosuccinate ⇌ Fumarate + L-Arginine | cytosol | 4.3.2.1 | KQ958155_1_43 | -
rxn07456 | NH3 + 2 ATP + H2CO3 → Phosphate + 2 H+ + 2 ADP + Carbamoylphosphate | cytosol | 6.3.5.5 | KQ958144_1_45 and KQ958144_1_46 | -

Subsystem: ARGSYN-SUCC-PWY